combinedModel (diCenzo-Lab/011_2023_Soybean_FBA): Transport (part 4 of 4)
Organism: an organism or community that the file does not name
699 reactions and 29 genes.
The model file names no subsystems; reactions are grouped by the subsystem or pathway that their identifiers have in BiGG, VMH, KEGG or MetaCyc, so a group may be only a fragment of its pathway.

- Leave_MNXM165 [compartment p] + 0.25 Leave_MNXM3 [cytosol] → Leave_MNXM165 [cytosol] + 0.25 Leave_MNXM1 [mitochondrion] + 0.25 Leave_MNXM7 [cytosol] + 0.25 Leave_MNXM9 [mitochondrion]. Leave R MALTOSE pc, no gene assigned.
- Leave_MNXM183 [cytosol] + 0.25 Leave_MNXM3 [cytosol] → Leave_MNXM183 [mitochondrion] + 0.25 Leave_MNXM1 [cytosol] + 0.25 Leave_MNXM7 [cytosol] + 0.25 Leave_MNXM9 [cytosol]. Leave R METHYLENE-THF cm, no gene assigned.
- Leave_MNXM183 [mitochondrion] + 0.25 Leave_MNXM3 [cytosol] → Leave_MNXM183 [cytosol] + 0.25 Leave_MNXM1 [cytosol] + 0.25 Leave_MNXM7 [cytosol] + 0.25 Leave_MNXM9 [cytosol]. Leave R METHYLENE-THF mc, no gene assigned.
- Leave_MNXM183 [cytosol] + 0.25 Leave_MNXM3 [cytosol] → Leave_MNXM183 [compartment p] + 0.25 Leave_MNXM1 [cytosol] + 0.25 Leave_MNXM7 [cytosol] + 0.25 Leave_MNXM9 [cytosol]. Leave R METHYLENE-THF cp, no gene assigned.
- Leave_MNXM183 [compartment p] + 0.25 Leave_MNXM3 [cytosol] → Leave_MNXM183 [cytosol] + 0.25 Leave_MNXM1 [cytosol] + 0.25 Leave_MNXM7 [cytosol] + 0.25 Leave_MNXM9 [cytosol]. Leave R METHYLENE-THF pc, no gene assigned.
- 0.25 Leave_MNXM3 [cytosol] + Leave_MNXM61 [cytosol] → 0.25 Leave_MNXM1 [cytosol] + Leave_MNXM61 [compartment p] + 0.25 Leave_MNXM7 [cytosol] + 0.25 Leave_MNXM9 [cytosol]. Leave R MET cp, no gene assigned.
- 0.25 Leave_MNXM3 [cytosol] + Leave_MNXM61 [compartment p] → 0.25 Leave_MNXM1 [cytosol] + Leave_MNXM61 [cytosol] + 0.25 Leave_MNXM7 [cytosol] + 0.25 Leave_MNXM9 [cytosol]. Leave R MET pc, no gene assigned.
- 0.25 Leave_MNXM3 [cytosol] + Leave_MNXM653 [cytosol] → 0.25 Leave_MNXM1 [cytosol] + 0.25 Leave_MNXM7 [cytosol] + 0.25 Leave_MNXM9 [cytosol] + Leave_Mg+2 [compartment p]. Leave R MG+2 cp, no gene assigned.
- 0.25 Leave_MNXM3 [cytosol] + Leave_Mg+2 [compartment p] → 0.25 Leave_MNXM1 [cytosol] + Leave_MNXM653 [cytosol] + 0.25 Leave_MNXM7 [cytosol] + 0.25 Leave_MNXM9 [cytosol]. Leave R MG+2 pc, no gene assigned.
- Leave_MNXM235 [cytosol] + 0.25 Leave_MNXM3 [cytosol] → 0.25 Leave_MNXM1 [cytosol] + Leave_MNXM235 [compartment p] + 0.25 Leave_MNXM7 [cytosol] + 0.25 Leave_MNXM9 [cytosol]. Leave R OROTATE cp, no gene assigned.
- Leave_MNXM235 [compartment p] + 0.25 Leave_MNXM3 [cytosol] → 0.25 Leave_MNXM1 [cytosol] + Leave_MNXM235 [cytosol] + 0.25 Leave_MNXM7 [cytosol] + 0.25 Leave_MNXM9 [cytosol]. Leave R OROTATE pc, no gene assigned.
- Leave_MNXM306 [cytosol] + 0.25 Leave_MNXM3 [cytosol] → 0.25 Leave_MNXM1 [cytosol] + Leave_MNXM306 [compartment p] + 0.25 Leave_MNXM7 [cytosol] + 0.25 Leave_MNXM9 [cytosol]. Leave R Oleate cp, no gene assigned.
- Leave_MNXM306 [compartment p] + 0.25 Leave_MNXM3 [cytosol] → 0.25 Leave_MNXM1 [cytosol] + Leave_MNXM306 [cytosol] + 0.25 Leave_MNXM7 [cytosol] + 0.25 Leave_MNXM9 [cytosol]. Leave R Oleate pc, no gene assigned.
- Leave_MNXM108 [cytosol] + 0.25 Leave_MNXM3 [cytosol] → Leave_MNXM108 [compartment p] + 0.25 Leave_MNXM1 [cytosol] + 0.25 Leave_MNXM7 [cytosol] + 0.25 Leave_MNXM9 [cytosol]. Leave R PALMITATE cp, no gene assigned.
- Leave_MNXM108 [compartment p] + 0.25 Leave_MNXM3 [cytosol] → Leave_MNXM108 [cytosol] + 0.25 Leave_MNXM1 [cytosol] + 0.25 Leave_MNXM7 [cytosol] + 0.25 Leave_MNXM9 [cytosol]. Leave R PALMITATE pc, no gene assigned.
- 0.25 Leave_MNXM3 [cytosol] + Leave_MNXM97 [cytosol] → 0.25 Leave_MNXM1 [cytosol] + 0.25 Leave_MNXM7 [cytosol] + Leave_MNXM97 [compartment p] + 0.25 Leave_MNXM9 [cytosol]. Leave R PHE cp, no gene assigned.
- 0.25 Leave_MNXM3 [cytosol] + Leave_MNXM97 [compartment p] → 0.25 Leave_MNXM1 [cytosol] + 0.25 Leave_MNXM7 [cytosol] + Leave_MNXM97 [cytosol] + 0.25 Leave_MNXM9 [cytosol]. Leave R PHE pc, no gene assigned.
- Leave_MNXM23 [cytosol] + 0.25 Leave_MNXM3 [cytosol] → 0.25 Leave_MNXM1 [cytosol] + Leave_MNXM23 [mitochondrion] + 0.25 Leave_MNXM7 [cytosol] + 0.25 Leave_MNXM9 [cytosol]. Leave R PYRUVATE H+ cm, no gene assigned.
- Leave_MNXM23 [mitochondrion] + 0.25 Leave_MNXM3 [cytosol] → 0.25 Leave_MNXM1 [cytosol] + Leave_MNXM23 [cytosol] + 0.25 Leave_MNXM7 [cytosol] + 0.25 Leave_MNXM9 [cytosol]. Leave R PYRUVATE H+ mc, no gene assigned.
- Leave_MNXM23 [cytosol] + 0.25 Leave_MNXM3 [cytosol] → 0.25 Leave_MNXM1 [cytosol] + Leave_MNXM23 [compartment p] + 0.25 Leave_MNXM7 [cytosol] + 0.25 Leave_MNXM9 [cytosol]. Leave R PYRUVATE cp, no gene assigned.
- Leave_MNXM23 [compartment p] + 0.25 Leave_MNXM3 [cytosol] → 0.25 Leave_MNXM1 [cytosol] + Leave_MNXM23 [cytosol] + 0.25 Leave_MNXM7 [cytosol] + 0.25 Leave_MNXM9 [cytosol]. Leave R PYRUVATE pc, no gene assigned.
- 0.25 Leave_MNXM3 [cytosol] + Leave_MNXM91795 [cytosol] → 0.25 Leave_MNXM1 [cytosol] + 0.25 Leave_MNXM7 [cytosol] + Leave_MNXM91795 [compartment x] + 0.25 Leave_MNXM9 [cytosol]. Leave R S-ALLANTOIN cx, no gene assigned.
- 0.25 Leave_MNXM3 [cytosol] + Leave_MNXM91795 [compartment x] → 0.25 Leave_MNXM1 [cytosol] + 0.25 Leave_MNXM7 [cytosol] + Leave_MNXM91795 [cytosol] + 0.25 Leave_MNXM9 [cytosol]. Leave R S-ALLANTOIN xc, no gene assigned.
- 0.25 Leave_MNXM3 [cytosol] + Leave_MNXM53 [cytosol] → 0.25 Leave_MNXM1 [cytosol] + Leave_MNXM53 [mitochondrion] + 0.25 Leave_MNXM7 [cytosol] + 0.25 Leave_MNXM9 [cytosol]. Leave R SER cm, no gene assigned.
- 0.25 Leave_MNXM3 [cytosol] + Leave_MNXM53 [mitochondrion] → 0.25 Leave_MNXM1 [cytosol] + Leave_MNXM53 [cytosol] + 0.25 Leave_MNXM7 [cytosol] + 0.25 Leave_MNXM9 [cytosol]. Leave R SER mc, no gene assigned.
- 0.25 Leave_MNXM3 [cytosol] + Leave_MNXM53 [cytosol] → 0.25 Leave_MNXM1 [cytosol] + Leave_MNXM53 [compartment p] + 0.25 Leave_MNXM7 [cytosol] + 0.25 Leave_MNXM9 [cytosol]. Leave R SER cp, no gene assigned.
- 0.25 Leave_MNXM3 [cytosol] + Leave_MNXM53 [compartment p] → 0.25 Leave_MNXM1 [cytosol] + Leave_MNXM53 [cytosol] + 0.25 Leave_MNXM7 [cytosol] + 0.25 Leave_MNXM9 [cytosol]. Leave R SER pc, no gene assigned.
- 0.25 Leave_MNXM3 [cytosol] + Leave_MNXM53 [cytosol] → 0.25 Leave_MNXM1 [cytosol] + Leave_MNXM53 [compartment x] + 0.25 Leave_MNXM7 [cytosol] + 0.25 Leave_MNXM9 [cytosol]. Leave R SER cx, no gene assigned.
- 0.25 Leave_MNXM3 [cytosol] + Leave_MNXM53 [compartment x] → 0.25 Leave_MNXM1 [cytosol] + Leave_MNXM53 [cytosol] + 0.25 Leave_MNXM7 [cytosol] + 0.25 Leave_MNXM9 [cytosol]. Leave R SER xc, no gene assigned.
- 0.25 Leave_MNXM3 [cytosol] + Leave_MNXM58 [cytosol] → 0.25 Leave_MNXM1 [cytosol] + Leave_MNXM58 [compartment p] + 0.25 Leave_MNXM7 [cytosol] + 0.25 Leave_MNXM9 [cytosol]. Leave R SO4 cp, no gene assigned.
- 0.25 Leave_MNXM3 [cytosol] + Leave_MNXM58 [compartment p] → 0.25 Leave_MNXM1 [cytosol] + Leave_MNXM58 [cytosol] + 0.25 Leave_MNXM7 [cytosol] + 0.25 Leave_MNXM9 [cytosol]. Leave R SO4 pc, no gene assigned.
- Leave_MNXM236 [cytosol] + 0.25 Leave_MNXM3 [cytosol] → 0.25 Leave_MNXM1 [cytosol] + Leave_MNXM236 [compartment p] + 0.25 Leave_MNXM7 [cytosol] + 0.25 Leave_MNXM9 [cytosol]. Leave R Stearate cp, no gene assigned.
- Leave_MNXM236 [compartment p] + 0.25 Leave_MNXM3 [cytosol] → 0.25 Leave_MNXM1 [cytosol] + Leave_MNXM236 [cytosol] + 0.25 Leave_MNXM7 [cytosol] + 0.25 Leave_MNXM9 [cytosol]. Leave R Stearate pc, no gene assigned.
- 0.25 Leave_MNXM3 [cytosol] + Leave_MNXM79 [cytosol] → 0.25 Leave_MNXM1 [cytosol] + Leave_MNXM79 [mitochondrion] + 0.25 Leave_MNXM7 [cytosol] + 0.25 Leave_MNXM9 [cytosol]. Leave R THF cm, no gene assigned.
- 0.25 Leave_MNXM3 [cytosol] + Leave_MNXM79 [mitochondrion] → 0.25 Leave_MNXM1 [cytosol] + Leave_MNXM79 [cytosol] + 0.25 Leave_MNXM7 [cytosol] + 0.25 Leave_MNXM9 [cytosol]. Leave R THF mc, no gene assigned.
- 0.25 Leave_MNXM3 [cytosol] + Leave_MNXM79 [cytosol] → 0.25 Leave_MNXM1 [cytosol] + Leave_MNXM79 [compartment p] + 0.25 Leave_MNXM7 [cytosol] + 0.25 Leave_MNXM9 [cytosol]. Leave R THF cp, no gene assigned.
- 0.25 Leave_MNXM3 [cytosol] + Leave_MNXM79 [compartment p] → 0.25 Leave_MNXM1 [cytosol] + Leave_MNXM79 [cytosol] + 0.25 Leave_MNXM7 [cytosol] + 0.25 Leave_MNXM9 [cytosol]. Leave R THF pc, no gene assigned.
- Leave_MNXM162 [cytosol] + 0.25 Leave_MNXM3 [cytosol] → Leave_MNXM162 [compartment x] + 0.25 Leave_MNXM1 [cytosol] + 0.25 Leave_MNXM7 [cytosol] + 0.25 Leave_MNXM9 [cytosol]. Leave R THREO-DS-ISO-CITRATE cx, no gene assigned.
- Leave_MNXM162 [compartment x] + 0.25 Leave_MNXM3 [cytosol] → Leave_MNXM162 [cytosol] + 0.25 Leave_MNXM1 [cytosol] + 0.25 Leave_MNXM7 [cytosol] + 0.25 Leave_MNXM9 [cytosol]. Leave R THREO-DS-ISO-CITRATE xc, no gene assigned.
- Leave_MNXM142 [cytosol] + 0.25 Leave_MNXM3 [cytosol] → Leave_MNXM142 [compartment p] + 0.25 Leave_MNXM1 [cytosol] + 0.25 Leave_MNXM7 [cytosol] + 0.25 Leave_MNXM9 [cytosol]. Leave R THR cp, no gene assigned.
- Leave_MNXM142 [compartment p] + 0.25 Leave_MNXM3 [cytosol] → Leave_MNXM142 [cytosol] + 0.25 Leave_MNXM1 [cytosol] + 0.25 Leave_MNXM7 [cytosol] + 0.25 Leave_MNXM9 [cytosol]. Leave R THR pc, no gene assigned.
- Leave_MNXM257 [cytosol] + 0.25 Leave_MNXM3 [cytosol] → 0.25 Leave_MNXM1 [cytosol] + Leave_MNXM257 [mitochondrion] + 0.25 Leave_MNXM7 [cytosol] + 0.25 Leave_MNXM9 [cytosol]. Leave R TMP cm, no gene assigned.
- Leave_MNXM257 [mitochondrion] + 0.25 Leave_MNXM3 [cytosol] → 0.25 Leave_MNXM1 [cytosol] + Leave_MNXM257 [cytosol] + 0.25 Leave_MNXM7 [cytosol] + 0.25 Leave_MNXM9 [cytosol]. Leave R TMP mc, no gene assigned.
- 0.25 Leave_MNXM3 [cytosol] + Leave_MNXM94 [cytosol] → 0.25 Leave_MNXM1 [cytosol] + 0.25 Leave_MNXM7 [cytosol] + Leave_MNXM94 [compartment p] + 0.25 Leave_MNXM9 [cytosol]. Leave R TRP cp, no gene assigned.
- 0.25 Leave_MNXM3 [cytosol] + Leave_MNXM94 [compartment p] → 0.25 Leave_MNXM1 [cytosol] + 0.25 Leave_MNXM7 [cytosol] + Leave_MNXM94 [cytosol] + 0.25 Leave_MNXM9 [cytosol]. Leave R TRP pc, no gene assigned.
- 0.25 Leave_MNXM3 [cytosol] + Leave_MNXM76 [cytosol] → 0.25 Leave_MNXM1 [cytosol] + Leave_MNXM76 [compartment p] + 0.25 Leave_MNXM7 [cytosol] + 0.25 Leave_MNXM9 [cytosol]. Leave R TYR cp, no gene assigned.
- 0.25 Leave_MNXM3 [cytosol] + Leave_MNXM76 [compartment p] → 0.25 Leave_MNXM1 [cytosol] + Leave_MNXM76 [cytosol] + 0.25 Leave_MNXM7 [cytosol] + 0.25 Leave_MNXM9 [cytosol]. Leave R TYR pc, no gene assigned.
- 0.25 Leave_MNXM3 [cytosol] + Leave_MNXM441 [cytosol] → 0.25 Leave_MNXM1 [cytosol] + Leave_MNXM441 [compartment x] + 0.25 Leave_MNXM7 [cytosol] + 0.25 Leave_MNXM9 [cytosol]. Leave R URATE cx, no gene assigned.
- 0.25 Leave_MNXM3 [cytosol] + Leave_MNXM441 [compartment x] → 0.25 Leave_MNXM1 [cytosol] + Leave_MNXM441 [cytosol] + 0.25 Leave_MNXM7 [cytosol] + 0.25 Leave_MNXM9 [cytosol]. Leave R URATE xc, no gene assigned.
- Leave_MNXM117 [cytosol] + 0.25 Leave_MNXM3 [cytosol] → Leave_MNXM117 [mitochondrion] + 0.25 Leave_MNXM1 [cytosol] + 0.25 Leave_MNXM7 [cytosol] + 0.25 Leave_MNXM9 [cytosol]. Leave R UREA cm, no gene assigned.
- Leave_MNXM117 [mitochondrion] + 0.25 Leave_MNXM3 [cytosol] → Leave_MNXM117 [cytosol] + 0.25 Leave_MNXM1 [cytosol] + 0.25 Leave_MNXM7 [cytosol] + 0.25 Leave_MNXM9 [cytosol]. Leave R UREA mc, no gene assigned.
- Leave_MNXM121 [cytosol] + 0.25 Leave_MNXM3 [cytosol] → Leave_MNXM121 [compartment p] + 0.25 Leave_MNXM1 [cytosol] + 0.25 Leave_MNXM7 [cytosol] + 0.25 Leave_MNXM9 [cytosol]. Leave R UTP cp, no gene assigned.
- Leave_MNXM121 [compartment p] + 0.25 Leave_MNXM3 [cytosol] → Leave_MNXM121 [cytosol] + 0.25 Leave_MNXM1 [cytosol] + 0.25 Leave_MNXM7 [cytosol] + 0.25 Leave_MNXM9 [cytosol]. Leave R UTP pc, no gene assigned.
- Leave_MNXM199 [cytosol] + 0.25 Leave_MNXM3 [cytosol] → Leave_MNXM199 [compartment p] + 0.25 Leave_MNXM1 [cytosol] + 0.25 Leave_MNXM7 [cytosol] + 0.25 Leave_MNXM9 [cytosol]. Leave R VAL cp, no gene assigned.
- Leave_MNXM199 [compartment p] + 0.25 Leave_MNXM3 [cytosol] → Leave_MNXM199 [cytosol] + 0.25 Leave_MNXM1 [cytosol] + 0.25 Leave_MNXM7 [cytosol] + 0.25 Leave_MNXM9 [cytosol]. Leave R VAL pc, no gene assigned.
- Nodule_MNXM237 [cytosol] + 0.25 Nodule_MNXM3 [cytosol] → 0.25 Nodule_MNXM1 [cytosol] + Nodule_MNXM237 [compartment p] + 0.25 Nodule_MNXM7 [cytosol] + 0.25 Nodule_MNXM9 [cytosol]. Nodule R 10-FORMYL-THF cp, no gene assigned.
- Nodule_MNXM159 [cytosol] + 0.25 Nodule_MNXM3 [cytosol] → Nodule_MNXM159 [mitochondrion] + 0.25 Nodule_MNXM1 [cytosol] + 0.25 Nodule_MNXM7 [cytosol] + 0.25 Nodule_MNXM9 [cytosol]. Nodule R 2OXOBUT-TRANS cm, no gene assigned.
- Nodule_MNXM26 [cytosol] + 0.25 Nodule_MNXM3 [cytosol] → 0.25 Nodule_MNXM1 [cytosol] + Nodule_MNXM26 [compartment x] + 0.25 Nodule_MNXM7 [cytosol] + 0.25 Nodule_MNXM9 [cytosol]. Nodule R ACET cx, no gene assigned.
- 0.25 Nodule_MNXM3 [cytosol] + Nodule_MNXM650 [cytosol] → 0.25 Nodule_MNXM1 [cytosol] + Nodule_MNXM650 [mitochondrion] + 0.25 Nodule_MNXM7 [cytosol] + 0.25 Nodule_MNXM9 [cytosol]. Nodule R ACRYLYL-COA cm, no gene assigned.
- 0.25 Nodule_MNXM3 [cytosol] + Nodule_MNXM650 [compartment x] → 0.25 Nodule_MNXM1 [cytosol] + Nodule_MNXM650 [cytosol] + 0.25 Nodule_MNXM7 [cytosol] + 0.25 Nodule_MNXM9 [cytosol]. Nodule R ACRYLYL-COA xc, no gene assigned.
- Nodule_MNXM14 [compartment p] + 0.25 Nodule_MNXM3 [cytosol] → Nodule_MNXM14 [cytosol] + 0.25 Nodule_MNXM1 [cytosol] + 0.25 Nodule_MNXM7 [cytosol] + 0.25 Nodule_MNXM9 [cytosol]. Nodule R AMP pc, no gene assigned.
- Nodule_MNXM131 [compartment x] + 0.25 Nodule_MNXM3 [cytosol] → Nodule_MNXM131 [cytosol] + 0.25 Nodule_MNXM1 [cytosol] + 0.25 Nodule_MNXM7 [cytosol] + 0.25 Nodule_MNXM9 [cytosol]. Nodule R CIT xc, no gene assigned.
- Nodule_MNXM13 [mitochondrion] + 0.25 Nodule_MNXM3 [cytosol] → Nodule_MNXM13 [cytosol] + 0.25 Nodule_MNXM1 [cytosol] + 0.25 Nodule_MNXM7 [cytosol] + 0.25 Nodule_MNXM9 [cytosol]. Nodule R CO2 mc, no gene assigned.
- 0.25 Nodule_MNXM3 [cytosol] + Nodule_MNXM93 [compartment p] → 0.25 Nodule_MNXM1 [cytosol] + 0.25 Nodule_MNXM7 [cytosol] + Nodule_MNXM93 [cytosol] + 0.25 Nodule_MNXM9 [cytosol]. Nodule R FUM pc, no gene assigned.
- 0.25 Nodule_MNXM3 [cytosol] + Nodule_MNXM89557 [compartment x] → 0.25 Nodule_MNXM1 [cytosol] + 0.25 Nodule_MNXM7 [cytosol] + Nodule_MNXM89557 [cytosol] + 0.25 Nodule_MNXM9 [cytosol]. Nodule R GLT xc, no gene assigned.
- Nodule_MNXM29 [compartment p] + 0.25 Nodule_MNXM3 [cytosol] → 0.25 Nodule_MNXM1 [cytosol] + Nodule_MNXM29 [cytosol] + 0.25 Nodule_MNXM7 [cytosol] + 0.25 Nodule_MNXM9 [cytosol]. Nodule R GLY pc, no gene assigned.
- Nodule_MNXM165 [compartment p] + 0.25 Nodule_MNXM3 [cytosol] → Nodule_MNXM165 [cytosol] + 0.25 Nodule_MNXM1 [cytosol] + 0.25 Nodule_MNXM7 [cytosol] + 0.25 Nodule_MNXM9 [cytosol]. Nodule R MALTOSE pc, no gene assigned.
- 0.25 Nodule_MNXM3 [cytosol] + Nodule_MNXM98 [compartment x] → 0.25 Nodule_MNXM1 [cytosol] + 0.25 Nodule_MNXM7 [cytosol] + Nodule_MNXM98 [cytosol] + 0.25 Nodule_MNXM9 [cytosol]. Nodule R MAL xc, no gene assigned.
- Nodule_MNXM183 [compartment p] + 0.25 Nodule_MNXM3 [cytosol] → Nodule_MNXM183 [cytosol] + 0.25 Nodule_MNXM1 [cytosol] + 0.25 Nodule_MNXM7 [cytosol] + 0.25 Nodule_MNXM9 [cytosol]. Nodule R METHYLENE-THF pc, no gene assigned.
- 0.25 Nodule_MNXM3 [cytosol] + Nodule_MNXM86 [mitochondrion] → 0.25 Nodule_MNXM1 [cytosol] + 0.25 Nodule_MNXM7 [cytosol] + Nodule_MNXM86 [cytosol] + 0.25 Nodule_MNXM9 [cytosol]. Nodule R PROPIONYL-COA mc, no gene assigned.
- 0.25 Nodule_MNXM3 [cytosol] + Nodule_MNXM86 [cytosol] → 0.25 Nodule_MNXM1 [cytosol] + 0.25 Nodule_MNXM7 [cytosol] + Nodule_MNXM86 [compartment x] + 0.25 Nodule_MNXM9 [cytosol]. Nodule R PROPIONYL-COA cx, no gene assigned.
- Nodule_MNXM23 [compartment p] + 0.25 Nodule_MNXM3 [cytosol] → 0.25 Nodule_MNXM1 [cytosol] + Nodule_MNXM23 [cytosol] + 0.25 Nodule_MNXM7 [cytosol] + 0.25 Nodule_MNXM9 [cytosol]. Nodule R PYRUVATE pc, no gene assigned.
- 0.25 Root_MNXM3 [cytosol] + Root_MNXM69 [cytosol] → 0.25 Root_MNXM1 [cytosol] + Root_MNXM69 [compartment p] + 0.25 Root_MNXM7 [cytosol] + 0.25 Root_MNXM9 [cytosol]. Root R GLYOX cp, no gene assigned.
- 0.25 Root_MNXM3 [cytosol] + Root_MNXM69 [compartment p] → 0.25 Root_MNXM1 [cytosol] + Root_MNXM69 [cytosol] + 0.25 Root_MNXM7 [cytosol] + 0.25 Root_MNXM9 [cytosol]. Root R GLYOX pc, no gene assigned.
- 0.25 Root_MNXM3 [cytosol] + Root_MNXM69 [cytosol] → 0.25 Root_MNXM1 [cytosol] + Root_MNXM69 [compartment x] + 0.25 Root_MNXM7 [cytosol] + 0.25 Root_MNXM9 [cytosol]. Root R GLYOX cx, no gene assigned.
- 0.25 Root_MNXM3 [cytosol] + Root_MNXM69 [compartment x] → 0.25 Root_MNXM1 [cytosol] + Root_MNXM69 [cytosol] + 0.25 Root_MNXM7 [cytosol] + 0.25 Root_MNXM9 [cytosol]. Root R GLYOX xc, no gene assigned.
- Root_MNXM29 [cytosol] + 0.25 Root_MNXM3 [cytosol] → 0.25 Root_MNXM1 [cytosol] + Root_MNXM29 [compartment p] + 0.25 Root_MNXM7 [cytosol] + 0.25 Root_MNXM9 [cytosol]. Root R GLY cp, no gene assigned.
- Root_MNXM29 [compartment p] + 0.25 Root_MNXM3 [cytosol] → 0.25 Root_MNXM1 [cytosol] + Root_MNXM29 [cytosol] + 0.25 Root_MNXM7 [cytosol] + 0.25 Root_MNXM9 [cytosol]. Root R GLY pc, no gene assigned.
- Root_MNXM29 [cytosol] + 0.25 Root_MNXM3 [cytosol] → 0.25 Root_MNXM1 [cytosol] + Root_MNXM29 [compartment x] + 0.25 Root_MNXM7 [cytosol] + 0.25 Root_MNXM9 [cytosol]. Root R GLY cx, no gene assigned.
- Root_MNXM29 [compartment x] + 0.25 Root_MNXM3 [cytosol] → 0.25 Root_MNXM1 [cytosol] + Root_MNXM29 [cytosol] + 0.25 Root_MNXM7 [cytosol] + 0.25 Root_MNXM9 [cytosol]. Root R GLY xc, no gene assigned.
- Root_MNXM222 [cytosol] + 0.25 Root_MNXM3 [cytosol] → 0.25 Root_MNXM1 [cytosol] + Root_MNXM222 [compartment p] + 0.25 Root_MNXM7 [cytosol] + 0.25 Root_MNXM9 [cytosol]. Root R Glycolate cp, no gene assigned.
- Root_MNXM222 [compartment p] + 0.25 Root_MNXM3 [cytosol] → 0.25 Root_MNXM1 [cytosol] + Root_MNXM222 [cytosol] + 0.25 Root_MNXM7 [cytosol] + 0.25 Root_MNXM9 [cytosol]. Root R Glycolate pc, no gene assigned.
- Root_MNXM222 [cytosol] + 0.25 Root_MNXM3 [cytosol] → 0.25 Root_MNXM1 [cytosol] + Root_MNXM222 [compartment x] + 0.25 Root_MNXM7 [cytosol] + 0.25 Root_MNXM9 [cytosol]. Root R Glycolate cx, no gene assigned.
- Root_MNXM222 [compartment x] + 0.25 Root_MNXM3 [cytosol] → 0.25 Root_MNXM1 [cytosol] + Root_MNXM222 [cytosol] + 0.25 Root_MNXM7 [cytosol] + 0.25 Root_MNXM9 [cytosol]. Root R Glycolate xc, no gene assigned.
- Root_MNXM134 [cytosol] + 0.25 Root_MNXM3 [cytosol] → Root_MNXM134 [compartment p] + 0.25 Root_MNXM1 [cytosol] + 0.25 Root_MNXM7 [cytosol] + 0.25 Root_MNXM9 [cytosol]. Root R HIS cp, no gene assigned.
- Root_MNXM134 [compartment p] + 0.25 Root_MNXM3 [cytosol] → Root_MNXM134 [cytosol] + 0.25 Root_MNXM1 [cytosol] + 0.25 Root_MNXM7 [cytosol] + 0.25 Root_MNXM9 [cytosol]. Root R HIS pc, no gene assigned.
- Root_MNXM123 [cytosol] + 0.25 Root_MNXM3 [cytosol] → Root_MNXM123 [compartment p] + 0.25 Root_MNXM1 [cytosol] + 0.25 Root_MNXM7 [cytosol] + 0.25 Root_MNXM9 [cytosol]. Root R HOMO-CYS cp, no gene assigned.
- Root_MNXM123 [compartment p] + 0.25 Root_MNXM3 [cytosol] → Root_MNXM123 [cytosol] + 0.25 Root_MNXM1 [cytosol] + 0.25 Root_MNXM7 [cytosol] + 0.25 Root_MNXM9 [cytosol]. Root R HOMO-CYS pc, no gene assigned.
- 0.25 Root_MNXM3 [cytosol] + Root_MNXM89582 [cytosol] → 0.25 Root_MNXM1 [cytosol] + 0.25 Root_MNXM7 [cytosol] + Root_MNXM89582 [mitochondrion] + 0.25 Root_MNXM9 [cytosol]. Root R HS cm, no gene assigned.
- 0.25 Root_MNXM3 [cytosol] + Root_MNXM89582 [mitochondrion] → 0.25 Root_MNXM1 [cytosol] + 0.25 Root_MNXM7 [cytosol] + Root_MNXM89582 [cytosol] + 0.25 Root_MNXM9 [cytosol]. Root R HS mc, no gene assigned.
- 0.25 Root_MNXM3 [cytosol] + Root_MNXM89582 [cytosol] → 0.25 Root_MNXM1 [cytosol] + 0.25 Root_MNXM7 [cytosol] + Root_MNXM89582 [compartment p] + 0.25 Root_MNXM9 [cytosol]. Root R HS cp, no gene assigned.
- 0.25 Root_MNXM3 [cytosol] + Root_MNXM89582 [compartment p] → 0.25 Root_MNXM1 [cytosol] + 0.25 Root_MNXM7 [cytosol] + Root_MNXM89582 [cytosol] + 0.25 Root_MNXM9 [cytosol]. Root R HS pc, no gene assigned.
- Root_MNXM231 [cytosol] + 0.25 Root_MNXM3 [cytosol] → 0.25 Root_MNXM1 [cytosol] + Root_MNXM231 [compartment p] + 0.25 Root_MNXM7 [cytosol] + 0.25 Root_MNXM9 [cytosol]. Root R ILE cp, no gene assigned.
- Root_MNXM231 [compartment p] + 0.25 Root_MNXM3 [cytosol] → 0.25 Root_MNXM1 [cytosol] + Root_MNXM231 [cytosol] + 0.25 Root_MNXM7 [cytosol] + 0.25 Root_MNXM9 [cytosol]. Root R ILE pc, no gene assigned.
- 0.25 Root_MNXM3 [cytosol] + Root_MNXM412 [cytosol] → 0.25 Root_MNXM1 [cytosol] + Root_MNXM412 [compartment p] + 0.25 Root_MNXM7 [cytosol] + 0.25 Root_MNXM9 [cytosol]. Root R L-GAMMA-GLUTAMYLCYSTEINE cp, no gene assigned.
- 0.25 Root_MNXM3 [cytosol] + Root_MNXM412 [compartment p] → 0.25 Root_MNXM1 [cytosol] + Root_MNXM412 [cytosol] + 0.25 Root_MNXM7 [cytosol] + 0.25 Root_MNXM9 [cytosol]. Root R L-GAMMA-GLUTAMYLCYSTEINE pc, no gene assigned.
- Root_MNXM140 [cytosol] + 0.25 Root_MNXM3 [cytosol] → Root_MNXM140 [mitochondrion] + 0.25 Root_MNXM1 [cytosol] + 0.25 Root_MNXM7 [cytosol] + 0.25 Root_MNXM9 [cytosol]. Root R LEU cm, no gene assigned.
- Root_MNXM140 [mitochondrion] + 0.25 Root_MNXM3 [cytosol] → Root_MNXM140 [cytosol] + 0.25 Root_MNXM1 [cytosol] + 0.25 Root_MNXM7 [cytosol] + 0.25 Root_MNXM9 [cytosol]. Root R LEU mc, no gene assigned.
- Root_MNXM140 [cytosol] + 0.25 Root_MNXM3 [cytosol] → Root_MNXM140 [compartment p] + 0.25 Root_MNXM1 [cytosol] + 0.25 Root_MNXM7 [cytosol] + 0.25 Root_MNXM9 [cytosol]. Root R LEU cp, no gene assigned.
- Root_MNXM140 [compartment p] + 0.25 Root_MNXM3 [cytosol] → Root_MNXM140 [cytosol] + 0.25 Root_MNXM1 [cytosol] + 0.25 Root_MNXM7 [cytosol] + 0.25 Root_MNXM9 [cytosol]. Root R LEU pc, no gene assigned.
- 0.25 Root_MNXM3 [cytosol] + Root_MNXM78 [cytosol] → 0.25 Root_MNXM1 [cytosol] + Root_MNXM78 [compartment p] + 0.25 Root_MNXM7 [cytosol] + 0.25 Root_MNXM9 [cytosol]. Root R LYS cp, no gene assigned.
- 0.25 Root_MNXM3 [cytosol] + Root_MNXM78 [compartment p] → 0.25 Root_MNXM1 [cytosol] + Root_MNXM78 [cytosol] + 0.25 Root_MNXM7 [cytosol] + 0.25 Root_MNXM9 [cytosol]. Root R LYS pc, no gene assigned.
- Root_MNXM183 [cytosol] + 0.25 Root_MNXM3 [cytosol] → Root_MNXM183 [mitochondrion] + 0.25 Root_MNXM1 [cytosol] + 0.25 Root_MNXM7 [cytosol] + 0.25 Root_MNXM9 [cytosol]. Root R METHYLENE-THF cm, no gene assigned.
- Root_MNXM183 [mitochondrion] + 0.25 Root_MNXM3 [cytosol] → Root_MNXM183 [cytosol] + 0.25 Root_MNXM1 [cytosol] + 0.25 Root_MNXM7 [cytosol] + 0.25 Root_MNXM9 [cytosol]. Root R METHYLENE-THF mc, no gene assigned.
- Root_MNXM183 [cytosol] + 0.25 Root_MNXM3 [cytosol] → Root_MNXM183 [compartment p] + 0.25 Root_MNXM1 [cytosol] + 0.25 Root_MNXM7 [cytosol] + 0.25 Root_MNXM9 [cytosol]. Root R METHYLENE-THF cp, no gene assigned.
- Root_MNXM183 [compartment p] + 0.25 Root_MNXM3 [cytosol] → Root_MNXM183 [cytosol] + 0.25 Root_MNXM1 [cytosol] + 0.25 Root_MNXM7 [cytosol] + 0.25 Root_MNXM9 [cytosol]. Root R METHYLENE-THF pc, no gene assigned.
- 0.25 Root_MNXM3 [cytosol] + Root_MNXM61 [cytosol] → 0.25 Root_MNXM1 [cytosol] + Root_MNXM61 [compartment p] + 0.25 Root_MNXM7 [cytosol] + 0.25 Root_MNXM9 [cytosol]. Root R MET cp, no gene assigned.
- 0.25 Root_MNXM3 [cytosol] + Root_MNXM61 [compartment p] → 0.25 Root_MNXM1 [cytosol] + Root_MNXM61 [cytosol] + 0.25 Root_MNXM7 [cytosol] + 0.25 Root_MNXM9 [cytosol]. Root R MET pc, no gene assigned.
- 0.25 Root_MNXM3 [cytosol] + Root_MNXM653 [cytosol] → 0.25 Root_MNXM1 [cytosol] + 0.25 Root_MNXM7 [cytosol] + 0.25 Root_MNXM9 [cytosol] + Root_Mg+2 [compartment p]. Root R MG+2 cp, no gene assigned.
- 0.25 Root_MNXM3 [cytosol] + Root_Mg+2 [compartment p] → 0.25 Root_MNXM1 [cytosol] + Root_MNXM653 [cytosol] + 0.25 Root_MNXM7 [cytosol] + 0.25 Root_MNXM9 [cytosol]. Root R MG+2 pc, no gene assigned.
- Root_MNXM235 [cytosol] + 0.25 Root_MNXM3 [cytosol] → 0.25 Root_MNXM1 [cytosol] + Root_MNXM235 [compartment p] + 0.25 Root_MNXM7 [cytosol] + 0.25 Root_MNXM9 [cytosol]. Root R OROTATE cp, no gene assigned.
- Root_MNXM235 [compartment p] + 0.25 Root_MNXM3 [cytosol] → 0.25 Root_MNXM1 [cytosol] + Root_MNXM235 [cytosol] + 0.25 Root_MNXM7 [cytosol] + 0.25 Root_MNXM9 [cytosol]. Root R OROTATE pc, no gene assigned.
- 0.25 Root_MNXM3 [cytosol] + Root_MNXM421 [cytosol] → 0.25 Root_MNXM1 [cytosol] + Root_MNXM421 [mitochondrion] + 0.25 Root_MNXM7 [cytosol] + 0.25 Root_MNXM9 [cytosol]. Root R P-AMINO-BENZOATE cm, no gene assigned.
- 0.25 Root_MNXM3 [cytosol] + Root_MNXM421 [mitochondrion] → 0.25 Root_MNXM1 [cytosol] + Root_MNXM421 [cytosol] + 0.25 Root_MNXM7 [cytosol] + 0.25 Root_MNXM9 [cytosol]. Root R P-AMINO-BENZOATE mc, no gene assigned.
- 0.25 Root_MNXM3 [cytosol] + Root_MNXM421 [cytosol] → 0.25 Root_MNXM1 [cytosol] + Root_MNXM421 [compartment p] + 0.25 Root_MNXM7 [cytosol] + 0.25 Root_MNXM9 [cytosol]. Root R P-AMINO-BENZOATE cp, no gene assigned.
- 0.25 Root_MNXM3 [cytosol] + Root_MNXM421 [compartment p] → 0.25 Root_MNXM1 [cytosol] + Root_MNXM421 [cytosol] + 0.25 Root_MNXM7 [cytosol] + 0.25 Root_MNXM9 [cytosol]. Root R P-AMINO-BENZOATE pc, no gene assigned.
- 0.25 Root_MNXM3 [cytosol] + Root_MNXM97 [cytosol] → 0.25 Root_MNXM1 [cytosol] + 0.25 Root_MNXM7 [cytosol] + Root_MNXM97 [compartment p] + 0.25 Root_MNXM9 [cytosol]. Root R PHE cp, no gene assigned.
- 0.25 Root_MNXM3 [cytosol] + Root_MNXM97 [compartment p] → 0.25 Root_MNXM1 [cytosol] + 0.25 Root_MNXM7 [cytosol] + Root_MNXM97 [cytosol] + 0.25 Root_MNXM9 [cytosol]. Root R PHE pc, no gene assigned.
- Root_MNXM114 [cytosol] + 0.25 Root_MNXM3 [cytosol] → Root_MNXM114 [mitochondrion] + 0.25 Root_MNXM1 [cytosol] + 0.25 Root_MNXM7 [cytosol] + 0.25 Root_MNXM9 [cytosol]. Root R PRO cm, no gene assigned.
- Root_MNXM114 [mitochondrion] + 0.25 Root_MNXM3 [cytosol] → Root_MNXM114 [cytosol] + 0.25 Root_MNXM1 [cytosol] + 0.25 Root_MNXM7 [cytosol] + 0.25 Root_MNXM9 [cytosol]. Root R PRO mc, no gene assigned.
- Root_MNXM114 [cytosol] + 0.25 Root_MNXM3 [cytosol] → Root_MNXM114 [compartment p] + 0.25 Root_MNXM1 [cytosol] + 0.25 Root_MNXM7 [cytosol] + 0.25 Root_MNXM9 [cytosol]. Root R PRO cp, no gene assigned.
- Root_MNXM114 [compartment p] + 0.25 Root_MNXM3 [cytosol] → Root_MNXM114 [cytosol] + 0.25 Root_MNXM1 [cytosol] + 0.25 Root_MNXM7 [cytosol] + 0.25 Root_MNXM9 [cytosol]. Root R PRO pc, no gene assigned.
- Root_MNXM23 [cytosol] + 0.25 Root_MNXM3 [cytosol] → 0.25 Root_MNXM1 [cytosol] + Root_MNXM23 [mitochondrion] + 0.25 Root_MNXM7 [cytosol] + 0.25 Root_MNXM9 [cytosol]. Root R PYRUVATE H+ cm, no gene assigned.
- Root_MNXM23 [mitochondrion] + 0.25 Root_MNXM3 [cytosol] → 0.25 Root_MNXM1 [cytosol] + Root_MNXM23 [cytosol] + 0.25 Root_MNXM7 [cytosol] + 0.25 Root_MNXM9 [cytosol]. Root R PYRUVATE H+ mc, no gene assigned.
- Root_MNXM23 [cytosol] + 0.25 Root_MNXM3 [cytosol] → 0.25 Root_MNXM1 [cytosol] + Root_MNXM23 [compartment p] + 0.25 Root_MNXM7 [cytosol] + 0.25 Root_MNXM9 [cytosol]. Root R PYRUVATE cp, no gene assigned.
- Root_MNXM23 [compartment p] + 0.25 Root_MNXM3 [cytosol] → 0.25 Root_MNXM1 [cytosol] + Root_MNXM23 [cytosol] + 0.25 Root_MNXM7 [cytosol] + 0.25 Root_MNXM9 [cytosol]. Root R PYRUVATE pc, no gene assigned.
- 0.25 Root_MNXM3 [cytosol] + Root_MNXM91795 [cytosol] → 0.25 Root_MNXM1 [cytosol] + 0.25 Root_MNXM7 [cytosol] + Root_MNXM91795 [compartment x] + 0.25 Root_MNXM9 [cytosol]. Root R S-ALLANTOIN cx, no gene assigned.
- 0.25 Root_MNXM3 [cytosol] + Root_MNXM91795 [compartment x] → 0.25 Root_MNXM1 [cytosol] + 0.25 Root_MNXM7 [cytosol] + Root_MNXM91795 [cytosol] + 0.25 Root_MNXM9 [cytosol]. Root R S-ALLANTOIN xc, no gene assigned.
- 0.25 Root_MNXM3 [cytosol] + Root_MNXM53 [cytosol] → 0.25 Root_MNXM1 [cytosol] + Root_MNXM53 [mitochondrion] + 0.25 Root_MNXM7 [cytosol] + 0.25 Root_MNXM9 [cytosol]. Root R SER cm, no gene assigned.
- 0.25 Root_MNXM3 [cytosol] + Root_MNXM53 [mitochondrion] → 0.25 Root_MNXM1 [cytosol] + Root_MNXM53 [cytosol] + 0.25 Root_MNXM7 [cytosol] + 0.25 Root_MNXM9 [cytosol]. Root R SER mc, no gene assigned.
- 0.25 Root_MNXM3 [cytosol] + Root_MNXM53 [cytosol] → 0.25 Root_MNXM1 [cytosol] + Root_MNXM53 [compartment p] + 0.25 Root_MNXM7 [cytosol] + 0.25 Root_MNXM9 [cytosol]. Root R SER cp, no gene assigned.
- 0.25 Root_MNXM3 [cytosol] + Root_MNXM53 [compartment p] → 0.25 Root_MNXM1 [cytosol] + Root_MNXM53 [cytosol] + 0.25 Root_MNXM7 [cytosol] + 0.25 Root_MNXM9 [cytosol]. Root R SER pc, no gene assigned.
- Root_MNXM105630 [cytosol] + 0.25 Root_MNXM3 [cytosol] → Root_MNXM105630 [compartment x] + 0.25 Root_MNXM1 [cytosol] + 0.25 Root_MNXM7 [cytosol] + 0.25 Root_MNXM9 [cytosol]. Root R SO3 cx, no gene assigned.
- Root_MNXM105630 [compartment x] + 0.25 Root_MNXM3 [cytosol] → Root_MNXM105630 [cytosol] + 0.25 Root_MNXM1 [cytosol] + 0.25 Root_MNXM7 [cytosol] + 0.25 Root_MNXM9 [cytosol]. Root R SO3 xc, no gene assigned.
- 0.25 Root_MNXM3 [cytosol] + Root_MNXM58 [cytosol] → 0.25 Root_MNXM1 [cytosol] + Root_MNXM58 [compartment p] + 0.25 Root_MNXM7 [cytosol] + 0.25 Root_MNXM9 [cytosol]. Root R SO4 cp, no gene assigned.
- 0.25 Root_MNXM3 [cytosol] + Root_MNXM58 [compartment p] → 0.25 Root_MNXM1 [cytosol] + Root_MNXM58 [cytosol] + 0.25 Root_MNXM7 [cytosol] + 0.25 Root_MNXM9 [cytosol]. Root R SO4 pc, no gene assigned.
- 0.25 Root_MNXM3 [cytosol] + Root_MNXM58 [cytosol] → 0.25 Root_MNXM1 [cytosol] + Root_MNXM58 [compartment x] + 0.25 Root_MNXM7 [cytosol] + 0.25 Root_MNXM9 [cytosol]. Root R SO4 cx, no gene assigned.
- 0.25 Root_MNXM3 [cytosol] + Root_MNXM58 [compartment x] → 0.25 Root_MNXM1 [cytosol] + Root_MNXM58 [cytosol] + 0.25 Root_MNXM7 [cytosol] + 0.25 Root_MNXM9 [cytosol]. Root R SO4 xc, no gene assigned.
- 0.25 Root_MNXM3 [cytosol] + Root_MNXM79 [cytosol] → 0.25 Root_MNXM1 [cytosol] + Root_MNXM79 [mitochondrion] + 0.25 Root_MNXM7 [cytosol] + 0.25 Root_MNXM9 [cytosol]. Root R THF cm, no gene assigned.
- 0.25 Root_MNXM3 [cytosol] + Root_MNXM79 [mitochondrion] → 0.25 Root_MNXM1 [cytosol] + Root_MNXM79 [cytosol] + 0.25 Root_MNXM7 [cytosol] + 0.25 Root_MNXM9 [cytosol]. Root R THF mc, no gene assigned.
- 0.25 Root_MNXM3 [cytosol] + Root_MNXM79 [cytosol] → 0.25 Root_MNXM1 [cytosol] + Root_MNXM79 [compartment p] + 0.25 Root_MNXM7 [cytosol] + 0.25 Root_MNXM9 [cytosol]. Root R THF cp, no gene assigned.
- 0.25 Root_MNXM3 [cytosol] + Root_MNXM79 [compartment p] → 0.25 Root_MNXM1 [cytosol] + Root_MNXM79 [cytosol] + 0.25 Root_MNXM7 [cytosol] + 0.25 Root_MNXM9 [cytosol]. Root R THF pc, no gene assigned.
- Root_MNXM162 [cytosol] + 0.25 Root_MNXM3 [cytosol] → Root_MNXM162 [compartment x] + 0.25 Root_MNXM1 [cytosol] + 0.25 Root_MNXM7 [cytosol] + 0.25 Root_MNXM9 [cytosol]. Root R THREO-DS-ISO-CITRATE cx, no gene assigned.
- Root_MNXM162 [compartment x] + 0.25 Root_MNXM3 [cytosol] → Root_MNXM162 [cytosol] + 0.25 Root_MNXM1 [cytosol] + 0.25 Root_MNXM7 [cytosol] + 0.25 Root_MNXM9 [cytosol]. Root R THREO-DS-ISO-CITRATE xc, no gene assigned.
- Root_MNXM142 [cytosol] + 0.25 Root_MNXM3 [cytosol] → Root_MNXM142 [compartment p] + 0.25 Root_MNXM1 [cytosol] + 0.25 Root_MNXM7 [cytosol] + 0.25 Root_MNXM9 [cytosol]. Root R THR cp, no gene assigned.
- Root_MNXM142 [compartment p] + 0.25 Root_MNXM3 [cytosol] → Root_MNXM142 [cytosol] + 0.25 Root_MNXM1 [cytosol] + 0.25 Root_MNXM7 [cytosol] + 0.25 Root_MNXM9 [cytosol]. Root R THR pc, no gene assigned.
- Root_MNXM257 [cytosol] + 0.25 Root_MNXM3 [cytosol] → 0.25 Root_MNXM1 [cytosol] + Root_MNXM257 [mitochondrion] + 0.25 Root_MNXM7 [cytosol] + 0.25 Root_MNXM9 [cytosol]. Root R TMP cm, no gene assigned.
- Root_MNXM257 [mitochondrion] + 0.25 Root_MNXM3 [cytosol] → 0.25 Root_MNXM1 [cytosol] + Root_MNXM257 [cytosol] + 0.25 Root_MNXM7 [cytosol] + 0.25 Root_MNXM9 [cytosol]. Root R TMP mc, no gene assigned.
- 0.25 Root_MNXM3 [cytosol] + Root_MNXM94 [cytosol] → 0.25 Root_MNXM1 [cytosol] + 0.25 Root_MNXM7 [cytosol] + Root_MNXM94 [compartment p] + 0.25 Root_MNXM9 [cytosol]. Root R TRP cp, no gene assigned.
- 0.25 Root_MNXM3 [cytosol] + Root_MNXM94 [compartment p] → 0.25 Root_MNXM1 [cytosol] + 0.25 Root_MNXM7 [cytosol] + Root_MNXM94 [cytosol] + 0.25 Root_MNXM9 [cytosol]. Root R TRP pc, no gene assigned.
- 0.25 Root_MNXM3 [cytosol] + Root_MNXM76 [cytosol] → 0.25 Root_MNXM1 [cytosol] + Root_MNXM76 [compartment p] + 0.25 Root_MNXM7 [cytosol] + 0.25 Root_MNXM9 [cytosol]. Root R TYR cp, no gene assigned.
- 0.25 Root_MNXM3 [cytosol] + Root_MNXM76 [compartment p] → 0.25 Root_MNXM1 [cytosol] + Root_MNXM76 [cytosol] + 0.25 Root_MNXM7 [cytosol] + 0.25 Root_MNXM9 [cytosol]. Root R TYR pc, no gene assigned.
- 0.25 Root_MNXM3 [cytosol] + Root_MNXM441 [cytosol] → 0.25 Root_MNXM1 [cytosol] + Root_MNXM441 [compartment x] + 0.25 Root_MNXM7 [cytosol] + 0.25 Root_MNXM9 [cytosol]. Root R URATE cx, no gene assigned.
- 0.25 Root_MNXM3 [cytosol] + Root_MNXM441 [compartment x] → 0.25 Root_MNXM1 [cytosol] + Root_MNXM441 [cytosol] + 0.25 Root_MNXM7 [cytosol] + 0.25 Root_MNXM9 [cytosol]. Root R URATE xc, no gene assigned.
- Root_MNXM121 [cytosol] + 0.25 Root_MNXM3 [cytosol] → Root_MNXM121 [compartment p] + 0.25 Root_MNXM1 [cytosol] + 0.25 Root_MNXM7 [cytosol] + 0.25 Root_MNXM9 [cytosol]. Root R UTP cp, no gene assigned.
- Root_MNXM121 [compartment p] + 0.25 Root_MNXM3 [cytosol] → Root_MNXM121 [cytosol] + 0.25 Root_MNXM1 [cytosol] + 0.25 Root_MNXM7 [cytosol] + 0.25 Root_MNXM9 [cytosol]. Root R UTP pc, no gene assigned.
- Root_MNXM199 [cytosol] + 0.25 Root_MNXM3 [cytosol] → Root_MNXM199 [compartment p] + 0.25 Root_MNXM1 [cytosol] + 0.25 Root_MNXM7 [cytosol] + 0.25 Root_MNXM9 [cytosol]. Root R VAL cp, no gene assigned.
- Root_MNXM199 [compartment p] + 0.25 Root_MNXM3 [cytosol] → Root_MNXM199 [cytosol] + 0.25 Root_MNXM1 [cytosol] + 0.25 Root_MNXM7 [cytosol] + 0.25 Root_MNXM9 [cytosol]. Root R VAL pc, no gene assigned.
- Nodule_MNXM1 [compartment p] + 0.25 Nodule_MNXM3 [cytosol] → 1.25 Nodule_MNXM1 [cytosol] + 0.25 Nodule_MNXM7 [cytosol] + 0.25 Nodule_MNXM9 [cytosol]. Nodule R PROTON pc, no gene assigned.
- Nodule_MNXM1 [compartment x] + 0.25 Nodule_MNXM3 [cytosol] → 1.25 Nodule_MNXM1 [cytosol] + 0.25 Nodule_MNXM7 [cytosol] + 0.25 Nodule_MNXM9 [cytosol]. Nodule R PROTON xc, no gene assigned.
- 0.25 Nodule_MNXM3 [cytosol] + Nodule_MNXM9 [compartment x] → 0.25 Nodule_MNXM1 [cytosol] + 0.25 Nodule_MNXM7 [cytosol] + 1.25 Nodule_MNXM9 [cytosol]. Nodule R Pi xc, no gene assigned.
- 1.25 Leave_MNXM3 [cytosol] → 0.25 Leave_MNXM1 [cytosol] + Leave_MNXM3 [compartment p] + 0.25 Leave_MNXM7 [cytosol] + 0.25 Leave_MNXM9 [cytosol]. Leave R ATP cp, no gene assigned.
- Leave_MNXM3 [compartment p] → 0.25 Leave_MNXM1 [cytosol] + 0.75 Leave_MNXM3 [cytosol] + 0.25 Leave_MNXM7 [cytosol] + 0.25 Leave_MNXM9 [cytosol]. Leave R ATP pc, no gene assigned.
- 1.25 Root_MNXM3 [cytosol] → 0.25 Root_MNXM1 [cytosol] + Root_MNXM3 [compartment p] + 0.25 Root_MNXM7 [cytosol] + 0.25 Root_MNXM9 [cytosol]. Root R ATP cp, no gene assigned.
- Root_MNXM3 [compartment p] → 0.25 Root_MNXM1 [cytosol] + 0.75 Root_MNXM3 [cytosol] + 0.25 Root_MNXM7 [cytosol] + 0.25 Root_MNXM9 [cytosol]. Root R ATP pc, no gene assigned.